Path2Models BMID000000140453: Biosynthesis of siderophore group nonribosomal peptides
Organism: Methanosarcina mazei (strain ATCC BAA-159 / DSM 3647 / Goe1 / Go1 / JCM 11833 / OCM 88)
1 reaction and 1 gene.
The model assigns no subsystems; reactions are grouped by the KEGG pathway of their KEGG reaction, so a group may be only a fragment of its pathway. Arrows are two-way because the pipeline did not curate directions.

- H2O + isochorismate(2-) ⇌ 2,3-dihydroxy-2,3-dihydrobenzoate + pyruvate in the intracellular. Isochorismate pyruvate-hydrolase (EC 3.3.2.1), encoded by MetaCyc_GCK2_1957_MONOMER.